EMBL GEMs Campylobacter jejuni subsp jejuni NCTC 11168 ATCC 700819: Galactose metabolism
Organism: Campylobacter jejuni subsp jejuni NCTC 11168 ATCC 700819
3 reactions.
The model file names no subsystems; reactions are grouped by the subsystem or pathway that their identifiers have in BiGG, VMH, KEGG or MetaCyc, so a group may be only a fragment of its pathway.

1. Galactose 1 phosphate uridylyltransferase (GALT), EC 2.7.7.64
   Alpha-D-Galactose 1-phosphate + H+ + UTP <-> Diphosphate + UDPgalactose  (cytosol)

2. Beta-glucuronidase (tryptophanyl) (GLCAASE3)
   H2O + Tryptophanyl-beta-D-glucuronide -> D-Glucuronate + H+ + L-Tryptophan  (cytosol)

3. Glucuronosyltransferase (tryptophanyl) (GLCURT)
   L-Tryptophan + UDP-D-glucuronate <-> UDP + Tryptophanyl-beta-D-glucuronide  (cytosol)